Galactose metabolism in Clostridium sticklandii (strain ATCC 12662 / DSM 519 / JCM 1433 / NCIB 10654)
Subsystem of Path2Models BMID000000140402, a genome-scale metabolic model of Clostridium sticklandii (strain ATCC 12662 / DSM 519 / JCM 1433 / NCIB 10654). It holds 11 reactions and 9 genes.
The model assigns no subsystems; reactions are grouped by the KEGG pathway of their KEGG reaction, so a group may be only a fragment of its pathway. Arrows are two-way because the pipeline did not curate directions.

reaction | equation | compartment | EC | gene rule | PMID
MNXR14890_i: ATP:alpha-D-glucose 6-phosphotransferase | H(+) + alpha-D-glucose 6-phosphate(2-) + ADP ⇌ ATP + alpha-D-glucose | intracellular | 2.7.1.1, 2.7.1.2 | CLOST_0549 | -
MNXR14892_i: alpha-D-Glucose 6-phosphate phosphohydrolase | H2O + alpha-D-glucose 6-phosphate(2-) ⇌ phosphate + alpha-D-glucose | intracellular | 3.1.3.9 | CLOST_0549 | -
MNXR37123_i: UTP:alpha-D-glucose-1-phosphate uridylyltransferase | H(+) + diphosphate(3-) + UDP-D-glucose(2-) ⇌ H(+) + UTP (3-) + alpha-D-glucose 1-phosphate(2-) | intracellular | 2.7.7.9 | CLOST_0460 or MetaCyc_GJE9_473_MONOMER | -
MNXR56013_i: UDP-glucose:alpha-D-galactose-1-phosphate uridylyltransferase | alpha-D-galactose 1-phosphate(2-) + UDP-D-glucose(2-) ⇌ alpha-D-glucose 1-phosphate(2-) + UDP-alpha-D-galactose | intracellular | 2.7.7.12 | CLOST_0578 or MetaCyc_GJE9_621_MONOMER | -
MNXR34277_i: alpha-D-Glucose 1-phosphate 1,6-phosphomutase | alpha-D-glucose 6-phosphate(2-) ⇌ alpha-D-glucose 1-phosphate(2-) | intracellular | 5.4.2.10, 5.4.2.2, 5.4.2.5, 5.4.2.6, 5.4.2.8 | MetaCyc_GJE9_1720_MONOMER | -
MNXR55540_i: UTP:alpha-D-galactose-1-phosphate uridylyltransferase | H(+) + diphosphate(3-) + UDP-alpha-D-galactose ⇌ H(+) + UTP (3-) + alpha-D-galactose 1-phosphate(2-) | intracellular | 2.7.7.10 | CLOST_0578 | -
MNXR59464_i: UTP:D-Tagatose 6-phosphate 1-phosphotransferase | 2 H(+) + D-tagatose 1,6-bisphosphate + UDP ⇌ UTP (3-) + D-tagatofuranose 6-phosphate(2-) | intracellular | 2.7.1.11 | CLOST_0922 or CLOST_1648 | -
MNXR4173_i: ATP:D-tagatose-6-phosphate 1-phosphotransferase | H(+) + D-tagatose 1,6-bisphosphate + ADP ⇌ ATP + D-tagatofuranose 6-phosphate(2-) | intracellular | 2.7.1.11, 2.7.1.144, 2.7.1.145, 2.7.1.56 | CLOST_0922 or CLOST_1648 | -
MNXR59463_i: CTP:D-Tagatose 6-phosphate 1-phosphotransferase | 2 H(+) + D-tagatose 1,6-bisphosphate + CDP ⇌ CTP(3-) + D-tagatofuranose 6-phosphate(2-) | intracellular | 2.7.1.11 | CLOST_0922 or CLOST_1648 | -
MNXR59465_i: ITP:D-Tagatose 6-phosphate 1-phosphotransferase | 2 H(+) + D-tagatose 1,6-bisphosphate + IDP ⇌ ITP(3-) + D-tagatofuranose 6-phosphate(2-) | intracellular | 2.7.1.11 | CLOST_0922 or CLOST_1648 | -
MNXR5031_i: D-tagatose 1,6-bisphosphate D-glyceraldehyde-3-phosphate-lyase (glycerone-phosphate-forming) | D-tagatose 1,6-bisphosphate ⇌ D-glyceraldehyde 3-phosphate + glycerone phosphate | intracellular | 4.1.2.40 | MetaCyc_GJE9_1240_MONOMER | -